One subsystem of Renz2020 - GEM of Human alveolar macrophage with SARS-CoV-2 (MSBIDynamics/HMPV-Host-VBOF), a genome-scale metabolic model of an organism or community that the file does not name: 29 reactions.
The model file names no subsystems; reactions are grouped by the subsystem or pathway that their identifiers have in BiGG, VMH, KEGG or MetaCyc, so a group may be only a fragment of its pathway.

1. Retinyl ester hydrolase (9-cis), extracellular
   9-cis-retfa + H2O → R total 2 position + H+ + retinol-9-cis  (extracellular)

2. Retinyl ester hydrolase (11-cis), extracellular
   11-cis-retfa + H2O → R total 2 position + H+ + retinol-cis-11  (extracellular)

3. Retinyl ester hydrolase, extracellular
   H2O + Fatty acid retinol → R total 2 position + H+ + All-trans-Retinol  (extracellular)

4. UDP-glucuronosyltransferase 1-10 precursor, microsomal, EC 2.4.1.17
   Retinoate + UDP-D-glucuronate → Retinoyl glucuronide + UDP  (endoplasmic_reticulum)

5. UDP-glucuronosyltransferase 1-10 precursor, microsomal (13-cis)
   13-cis-retn + UDP-D-glucuronate → 13-cis-retnglc + UDP  (endoplasmic_reticulum)

6. Lecithin retinol acyltransferase (11-cis)
   Phosphatidylcholine (homo sapiens) + retinol-cis-11 → 11-cis-retfa + Lysophosphatidylcholine (homo sapiens)  (cytoplasm)

7. Retinyl ester hydrolase (11-cis)
   11-cis-retfa + H2O → R total 2 position + H+ + retinol-cis-11  (cytoplasm)

8. Retinol dehydrogenase (11-cis,NADH), EC 1.1.1.315
   NAD+ + retinol-cis-11 ⇌ H+ + NADH + retinal-11-cis  (cytoplasm)

9. Retinal isomerase (11-cis), EC 5.2.1.3
   All-trans-Retinal ⇌ retinal-11-cis  (cytoplasm)

10. Retinol dehydrogenase (11-cis,NADPH), EC 1.1.1.-
   NADP+ + retinol-cis-11 → H+ + NADPH + retinal-11-cis  (cytoplasm)

11. Retinol isomerase (11-cis), EC 5.2.1.7
   All-trans-Retinol ⇌ retinol-cis-11  (cytoplasm)

12. Lecithin retinol acyltransferase (9-cis)
   Phosphatidylcholine (homo sapiens) + retinol-9-cis → 9-cis-retfa + Lysophosphatidylcholine (homo sapiens)  (cytoplasm)

13. Retinyl ester hydrolase (9-cis)
   9-cis-retfa + H2O → R total 2 position + H+ + retinol-9-cis  (cytoplasm)

14. Retinol dehydrogenase (9-cis,NADH), EC 1.1.1.315
   NAD+ + retinol-9-cis ⇌ H+ + NADH + retinal-cis-9  (cytoplasm)

15. Retinal isomerase (9-cis)
   All-trans-Retinal ⇌ retinal-cis-9  (cytoplasm)

16. Retinol dehydrogenase (9-cis,NADPH), EC 1.1.1.-
   NADP+ + retinol-9-cis → H+ + NADPH + retinal-cis-9  (cytoplasm)

17. Retinol isomerase (9-cis)
   All-trans-Retinol ⇌ retinol-9-cis  (cytoplasm)

18. Retinal dehydrogenase, EC 1.2.1.36
   H2O + NAD+ + All-trans-Retinal ⇌ 2 H+ + NADH + Retinoate  (cytoplasm)

19. 13-cis-retinoic acid isomerase
   Retinoate ⇌ 13-cis-retn  (cytoplasm)

20. Retinal dehydrogenase
   H2O + NAD+ + retinal-cis-13 ⇌ 13-cis-retn + 2 H+ + NADH  (cytoplasm)

21. Retinoyl CoA formation
   ATP + CoA + Retinoate → AMP + Diphosphate + Retncoa c  (cytoplasm)

22. Retinal dehydrogenase (NADPH)
   H2O + NADP+ + All-trans-Retinal → 2 H+ + NADPH + Retinoate  (cytoplasm)

23. Retinal dehydrogenase (NADPH)
   H2O + NADP+ + retinal-cis-13 → 13-cis-retn + 2 H+ + NADPH  (cytoplasm)

24. Retinol dehydrogenase (all-trans), EC 1.1.1.105, 1.1.1.1
   NAD+ + All-trans-Retinol ⇌ H+ + NADH + All-trans-Retinal  (cytoplasm)

25. Retinol dehydrogenase (all-trans,NADPH), EC 1.1.1.300, 1.1.1.-
   NADP+ + All-trans-Retinol → H+ + NADPH + All-trans-Retinal  (cytoplasm)

26. Retinol dehydrogenase (13-cis,NADH)
   NAD+ + retinol-cis-13 ⇌ H+ + NADH + retinal-cis-13  (cytoplasm)

27. Retinol acyltransferase
   Rtotal2coa c + All-trans-Retinol → CoA + Fatty acid retinol  (cytoplasm)

28. Retinyl ester hydrolase
   H2O + Fatty acid retinol → R total 2 position + H+ + All-trans-Retinol  (cytoplasm)

29. Retinol isomerase (13-cis)
   All-trans-Retinol ⇌ retinol-cis-13  (cytoplasm)

Subsystem: VITAMIN A METABOLISM